One subsystem of Achromobacter xylosoxidans EHD_G1410 (cristalzucsd/Achromobacter_xylosoxidans), a genome-scale metabolic model of Achromobacter xylosoxidans: 35 reactions and 32 genes.
The model file names no subsystems; reactions are grouped by the subsystem or pathway that their identifiers have in BiGG, VMH, KEGG or MetaCyc, so a group may be only a fragment of its pathway.

1. Adenosylmethionine decarboxylase, EC 4.1.1.50
   H+ + S-Adenosyl-L-methionine -> S-Adenosylmethioninamine + CO2  (cytoplasm)
   Genes: fig|222.366.peg.3250

2. Spermidine synthase, EC 2.5.1.16
   S-Adenosylmethioninamine + Putrescine -> H+ + 5-Methylthioadenosine + Spermidine  (cytoplasm)
   Genes: fig|222.366.peg.3255

3. Glutathionylspermidine synthetase, EC 6.3.1.8, 6.3.1.9
   Reduced glutathione + ATP + Spermidine -> H+ + ADP + Phosphate + Glutathionylspermidine  (cytoplasm)
   Genes: fig|222.366.peg.5502

4. Glutathionylspermidine amidase, EC 3.5.1.-, 3.5.1.78
   Glutathionylspermidine + H2O -> Reduced glutathione + Spermidine  (cytoplasm)
   Genes: fig|222.366.peg.5502

5. Spermidine acetyltransferase, EC 2.3.1.57
   Acetyl-CoA + Spermidine -> H+ + N1-Acetylspermidine + CoA  (cytoplasm)
   Genes: fig|222.366.peg.2057

6. Spermidine acetyltransferase (N8), EC 2.6.1.29, 2.3.1.57
   Acetyl-CoA + Spermidine -> H+ + N8-Acetylspermidine + CoA  (cytoplasm)
   Genes: fig|222.366.peg.2057

7. Aminopropylcadaverine synthase, EC 2.5.1.16
   1,5-Diaminopentane + S-Adenosylmethioninamine -> H+ + 5-Methylthioadenosine + N-3-aminopropyl-1,5-diaminopentane  (cytoplasm)
   Genes: fig|222.366.peg.3255

8. Acetylornithine deacetylase, EC 3.5.1.16, 3.5.1.14
   N2-Acetyl-L-ornithine + H2O -> Acetate + Ornithine  (cytoplasm)
   Genes: fig|222.366.peg.1014 or fig|222.366.peg.5190

9. Ornithine carbamoyltransferase, EC 2.1.3.3
   Carbamoyl phosphate + Ornithine <-> L-Citrulline + H+ + Phosphate  (cytoplasm)
   Genes: fig|222.366.peg.5265

10. Argininosuccinate synthase, EC 6.3.4.5
   L-Citrulline + L-Aspartate + ATP -> H+ + N(omega)-(L-Arginino)succinate + Diphosphate + AMP  (cytoplasm)
   Genes: fig|222.366.peg.5272

11. Argininosuccinate lyase, EC 4.3.2.1
   N(omega)-(L-Arginino)succinate <-> L-Arginine + Fumarate  (cytoplasm)
   Genes: fig|222.366.peg.2068 or fig|222.366.peg.324

12. Arginine decarboxylase, EC 4.1.1.19
   H+ + L-Arginine -> Agmatine + CO2  (cytoplasm)
   Genes: fig|222.366.peg.252

13. Agmatinase, EC 3.5.3.11
   H2O + Agmatine -> Urea + Putrescine  (cytoplasm)
   Genes: fig|222.366.peg.2224

14. Putrescine Transaminase, EC 2.6.1.29, 2.6.1.82
   2-Oxoglutarate + Putrescine -> 4-Aminobutanal + L-Glutamate  (cytoplasm)
   Genes: fig|222.366.peg.5264

15. Aminobutyraldehyde dehydrogenase, EC 1.2.1.19, 1.2.1.3, 1.2.1.-
   4-Aminobutanal + NAD+ + H2O -> 2 H+ + 4-Aminobutanoate + NADH  (cytoplasm)
   Genes: fig|222.366.peg.5556

16. 4-aminobutyrate transaminase, EC 2.6.1.19
   2-Oxoglutarate + 4-Aminobutanoate -> L-Glutamate + Succinic semialdehyde  (cytoplasm)
   Genes: fig|222.366.peg.1475

17. Acetylornithine transaminase, EC 2.6.1.11
   2-Oxoglutarate + N2-Acetyl-L-ornithine <-> N-Acetyl-L-glutamate 5-semialdehyde + L-Glutamate  (cytoplasm)
   Genes: fig|222.366.peg.1044 or fig|222.366.peg.5264

18. N-acetyl-g-glutamyl-phosphate reductase, EC 1.2.1.38
   N-Acetyl-L-glutamate 5-semialdehyde + Phosphate + NADP+ <-> H+ + NADPH + N-Acetyl-L-glutamyl 5-phosphate  (cytoplasm)
   Genes: fig|222.366.peg.2621 or fig|222.366.peg.5734 or fig|222.366.peg.5734

19. Glutamate 5-kinase, EC 2.7.2.11
   ATP + L-Glutamate -> ADP + L-Glutamate 5-phosphate  (cytoplasm)
   Genes: fig|222.366.peg.3976

20. Glutamate-5-semialdehyde dehydrogenase, EC 1.2.1.41
   H+ + NADPH + L-Glutamate 5-phosphate -> Phosphate + NADP+ + L-Glutamate 5-semialdehyde  (cytoplasm)
   Genes: fig|222.366.peg.3308

21. L-glutamate 5-semialdehyde dehydratase (spontaneous)
   L-Glutamate 5-semialdehyde -> H+ + 1-Pyrroline-5-carboxylate + H2O  (cytoplasm)
   Genes: none (spontaneous)

22. 1-pyrroline-5-carboxylate dehydrogenase, EC 1.5.1.12, 1.2.1.88
   NAD+ + 1-Pyrroline-5-carboxylate + 2 H2O -> H+ + L-Glutamate + NADH  (cytoplasm)
   Genes: fig|222.366.peg.907

23. N-acetylglutamate synthase, EC 2.3.1.1
   Acetyl-CoA + L-Glutamate -> H+ + N-Acetyl-L-glutamate + CoA  (cytoplasm)
   Genes: fig|222.366.peg.5328 or fig|222.366.peg.5328

24. Acetylglutamate kinase, EC 2.7.2.8
   ATP + N-Acetyl-L-glutamate -> ADP + N-Acetyl-L-glutamyl 5-phosphate  (cytoplasm)
   Genes: fig|222.366.peg.4413

25. Pyrroline-5-carboxylate reductase, EC 1.5.1.2
   2 H+ + 1-Pyrroline-5-carboxylate + NADPH -> NADP+ + L-Proline  (cytoplasm)
   Genes: fig|222.366.peg.2362 or fig|222.366.peg.463

26. Proline dehydrogenase (q8)
   Ubiquinone-8 + L-Proline -> H+ + Ubiquinol-8 + 1-Pyrroline-5-carboxylate  (cytoplasm)
   Genes: fig|222.366.peg.907

27. Succinate-semialdehyde dehydrogenase (NAD), EC 1.2.1.16, 1.2.1.24
   NAD+ + H2O + Succinic semialdehyde -> 2 H+ + Succinate + NADH  (cytoplasm)
   Genes: fig|222.366.peg.1476

28. Succinate-semialdehyde dehydrogenase (NADP), EC 1.2.1.79, 1.2.1.16
   NADP+ + H2O + Succinic semialdehyde -> 2 H+ + Succinate + NADPH  (cytoplasm)
   Genes: fig|222.366.peg.1476

29. Gamma-hydroxybutyrate dehydrogenase (NADH), EC 1.1.1.61
   H+ + NADH + Succinic semialdehyde <-> Gamma-hydroxybutyrate + NAD+  (cytoplasm)
   Genes: fig|222.366.peg.4521

30. Ornithine Decarboxylase, EC 4.1.1.17
   H+ + Ornithine -> Putrescine + CO2  (cytoplasm)
   Genes: fig|222.366.peg.252

31. Succinylornithine transaminase, EC 2.6.1.81
   2-Oxoglutarate + N2-Succinyl-L-ornithine -> N2-Succinyl-L-glutamate 5-semialdehyde + L-Glutamate  (cytoplasm)
   Genes: fig|222.366.peg.1044

32. Succinylglutamic semialdehyde dehydrogenase, EC 1.2.1.71
   N2-Succinyl-L-glutamate 5-semialdehyde + NAD+ + H2O -> 2 H+ + N2-Succinyl-L-glutamate + NADH  (cytoplasm)
   Genes: fig|222.366.peg.2264

33. Carbamoyl-phosphate synthase (glutamine-hydrolysing), EC 6.3.5.5
   2 ATP + L-Glutamine + Bicarbonate + H2O -> 2 H+ + 2 ADP + Phosphate + L-Glutamate + Carbamoyl phosphate  (cytoplasm)
   Genes: fig|222.366.peg.2902 and fig|222.366.peg.2901

34. Arginine decarboxylase, EC 4.1.1.19
   H+ + L-Arginine -> Agmatine + CO2  (periplasm)
   Genes: fig|222.366.peg.252

35. Aminopeptidase (pro-gly)
   L-Prolinylglycine + H2O -> Glycine + L-Proline  (cytoplasm)
   Genes: fig|222.366.peg.1866 or fig|222.366.peg.3791

Subsystem: Arginine and proline metabolism